C_symbiosum (DriesClose/Validation-PaRMMoSaHN): UDP-N-acetylmuramoyl-pentapeptide biosynthesis I (meso-diaminopimelate containing)
Organism: an organism or community that the file does not name
10 reactions and 9 genes.

1. glutamate racemase (rxn00193_c0), EC 5.1.1.3
   L-Glutamate <=> D-Glutamate  (cytosol)
   Genes: NOEMGP_17060

2. UDP-N-acetylmuramoyl-L-alanine:D-glutamate ligase(ADP-forming) (rxn02008_c0), EC 6.3.2.9
   ATP + D-Glutamate + UDP-N-acetylmuramoyl-L-alanine => Phosphate + H+ + ADP + UDP-N-acetylmuramoyl-L-alanyl-D-glutamate  (cytosol)
   Genes: NOEMGP_05085

3. UDP-N-acetylmuramoyl-L-alanyl-D-glutamate:(L)-meso-2,6-diaminoheptanedioate gamma-ligase (ADP-forming) (rxn02011_c0), EC 6.3.2.13
   ATP + meso-2,6-Diaminopimelate + UDP-N-acetylmuramoyl-L-alanyl-D-glutamate => Phosphate + H+ + ADP + UDP-N-acetylmuramoyl-L-alanyl-D-gamma-glutamyl-meso-2-6-diaminopimelate  (cytosol)
   Genes: NOEMGP_01920

4. UDP-N-acetylmuramoyl-L-alanyl-D-glutamyl-meso-2,6-diaminoheptanedioate:D-alanyl-D-alanine ligase(ADP-forming) (rxn03164_c0), EC 6.3.2.10
   ATP + Ala-Ala + UDP-N-acetylmuramoyl-L-alanyl-D-gamma-glutamyl-meso-2-6-diaminopimelate => Phosphate + H+ + ADP + UDP-N-acetylmuramoyl-L-alanyl-D-glutamyl-6-carboxy-L-lysyl-D-alanyl- D-alanine  (cytosol)
   Genes: NOEMGP_01925

5. Phosphoenolpyruvate:UDP-N-acetyl-D-glucosamine 1-carboxyvinyl-transferase (rxn00461_c0), EC 2.5.1.7
   Phosphoenolpyruvate + UDP-N-acetylglucosamine => Phosphate + UDP-N-acetylglucosamine enolpyruvate  (cytosol)
   Genes: NOEMGP_05075 or NOEMGP_15405

6. UDP-N-acetylmuramate:NADP+ oxidoreductase (rxn02284_c0), EC 1.3.1.98, 1.1.1.158
   H+ + NADH + UDP-N-acetylglucosamine enolpyruvate => NAD + UDP-MurNAc  (cytosol)
   Genes: NOEMGP_18610

7. UDP-N-acetylmuramate:L-alanine ligase (ADP-forming) (rxn02286_c0), EC 6.3.2.8
   ATP + L-Alanine + UDP-MurNAc => Phosphate + H+ + ADP + UDP-N-acetylmuramoyl-L-alanine  (cytosol)
   Genes: NOEMGP_12950

8. UDP-N-acetylmuramate:NADP+ oxidoreductase (rxn02285_c0), EC 1.3.1.98, 1.1.1.158
   H+ + NADPH + UDP-N-acetylglucosamine enolpyruvate => NADP + UDP-MurNAc  (cytosol)
   Genes: NOEMGP_18610

9. D-AlanineD-Alanine ligase (ADP-forming) (rxn00851_c0), EC 6.3.2.4
   ATP + 2 D-Alanine => Phosphate + H+ + ADP + Ala-Ala  (cytosol)
   Genes: NOEMGP_17055

10. UDP-N-acetylmuramoyl-L-alanyl-D-glutamyl-L-lysine:alanyl-D-alanine ligase (ADP-forming) (rxn03140_c0), EC 6.3.2.10
   ATP + Ala-Ala + UDP-N-acetylmuramoyl-L-alanyl-D-glutamyl-L-lysine => Phosphate + H+ + ADP + UDP-N-acetylmuramoyl-L-alanyl-D-glutamyl-L-lysyl-D-alanyl-D-alanine  (cytosol)
   Genes: NOEMGP_01925